1282.4634 (emmamglass/PATHGENN): Glyoxylate and dicarboxylate metabolism
Organism: Staphylococcus epidermidis
8 reactions and 18 genes.
The model file names no subsystems; reactions are grouped by the subsystem or pathway that their identifiers have in BiGG, VMH, KEGG or MetaCyc, so a group may be only a fragment of its pathway.
Gene identifiers with a prefix, such as ser:SERP0683, appear to be sequence matches in KEGG and can belong to other species.

1. Aminomethyltransferase (rxn19763_c), EC 1.4.4.2, 1.8.1.4, 2.1.2.10
   NAD + Glycine + Tetrahydrofolate ⇌ NADH + CO2 + NH3 + 5-10-Methylenetetrahydrofolate  (cytosol)
   Genes: ser:SERP0683 or sep:SE1220 or sep:SE1199 or ser:SERP0485 or ser:SERP1102 or ser:SERP1101 or sep:SE0253

2. CAT (rxn31381_c), EC 1.11.1.21, 1.11.1.6
   2 H2O2 → 2 H2O + O2  (cytosol)
   Genes: ser:SERP0903 or rsa:RSal33209_0845

3. Phosphoglycolate Phosphatase, Glyoxysomal (rxn35247_c), EC 3.1.3.18
   2-Phosphoglycolate + H2O → Phosphate + Glycolate  (cytosol)
   Genes: sepp:SEB_00264 or sep:SE0322

4. Glycolate dehydrogenase (NAD) (rxn34300_c), EC 1.1.1.26, 1.1.1.29, 1.1.99.14
   Glycolate + NAD ⇌ Glyoxalate + NADH + H+  (cytosol)
   Genes: sep:SE0622 or sep:SE1879

5. Glyoxylate Reductase (Nadp+) (rxn32871_c), EC 1.1.1.26, 1.1.1.79
   NADP + Glycolate ⇌ NADPH + Glyoxalate + H+  (cytosol)
   Genes: baci:B1NLA3E_11100

6. (S)-2-Hydroxy-Acid Oxidase (rxn34231_c), EC 1.1.3.15
   O2 + Glycolate → H2O2 + Glyoxalate  (cytosol)
   Genes: bts:Btus_1991

7. Glycolaldehyde Dehydrogenase (rxn31785_c), EC 1.2.1.21
   Glycolaldehyde + H2O + NAD → NADH + 2 H+ + Glycolate  (cytosol)
   Genes: sep:SE2067

8. (3R)-3-Hydroxybutanoyl-CoA hydro-lyase (rxn30763_c), EC 4.2.1.55
   (R)-3-Hydroxybutanoyl-CoA ⇌ H2O + Crotonyl-CoA  (cytosol)
   Genes: ggh:GHH_c22030 or pmo:Pmob_1081